Vitamin B12 metabolism in Staphylococcus sp HGB0015
Subsystem of AGORA2 Staphylococcus sp HGB0015, a genome-scale metabolic model of Staphylococcus sp HGB0015, version 2.01. It holds 9 reactions and 3 genes.

reaction | equation | compartment | EC | gene rule | PMID
Cobinamide adenyltransferase | ATP + Cobinamide + proton <=> Adenosyl cobinamide + triphosphate(5-) | cytosol | 2.5.1.17 | - | -
Adenosyl cobinamide kinase | Adenosyl cobinamide + ATP => Adenosyl cobinamide phosphate + ADP + proton | cytosol | 2.7.1.156 | - | -
Adenosyl cobinamide phosphate guanyltransferase | Adenosyl cobinamide phosphate + GTP + proton => Adenosine-GDP-cobinamide + Diphosphate | cytosol | 2.7.1.156 | - | -
Adenosylcobalamin 5-phosphate synthase | Adenosine-GDP-cobinamide + N1-(alpha-D-ribosyl)-5,6-dimethylbenzimidazole => Adenosylcobalamin + GMP + proton | cytosol | 3.1.3.73 | - | -
alpha-ribazole 5-phosphate phosphatase | N1-(5-Phospho-alpha-D-ribosyl)-5,6-dimethylbenzimidazole + Water => hydrogenphosphate + N1-(alpha-D-ribosyl)-5,6-dimethylbenzimidazole | cytosol | 3.1.3.- | - | -
S adenosyl L methionine uroporphyrinogen III C methyltransferase | S-Adenosyl-L-methionine + Uroporphyrinogen III <=> S-Adenosyl-L-homocysteine + proton + Precorrin 1 | cytosol | - | HMPREF1208_RS09620 | -
S adenosyl L methionine precorrin 1 C methyltransferase | S-Adenosyl-L-methionine + Precorrin 1 <=> S-Adenosyl-L-homocysteine + dihydrosirohydrochlorin | cytosol | - | HMPREF1208_RS09620 | -
sirohydrochlorin dehydrogenase (NAD) | dihydrosirohydrochlorin + Nicotinamide adenine dinucleotide => proton + Nicotinamide adenine dinucleotide - reduced + sirohydrochlorin | cytosol | 1.3.1.76, 2.1.1.107 | HMPREF1208_RS09605 | -
sirohydrochlorin ferrochelatase | Fe2+ + sirohydrochlorin => 3 proton + Siroheme | cytosol | 2.1.1.107, 1.3.1.76, 4.99.1.4 | HMPREF1208_RS09600 | -

Genes: HMPREF1208_RS09620, HMPREF1208_RS09605, HMPREF1208_RS09600